One subsystem of C_beijerinckii_13821 (DriesClose/Validation-PaRMMoSaHN), a genome-scale metabolic model of an organism or community that the file does not name: 13 reactions and 8 genes.

1. quinone reductase, EC 7.1.1.2, 1.6.5.3
   H+ + NADH + Menaquinone 7 -> NAD + mql7  (cytosol)
   Genes: EGBHEG_01910

2. NADH:ubiquinone oxidoreductase, EC 7.1.1.2, 1.6.5.3
   H+ + NADH + Q -> NAD + QH2  (cytosol)
   Genes: (EGBHEG_02490 and EGBHEG_02510 and EGBHEG_02515 and EGBHEG_02520 and EGBHEG_03445 and (EGBHEG_06455 or EGBHEG_10855)) or EGBHEG_01910

3. NADH dehydrogenase (ubiquinone-8 & 3 protons) (periplasm), EC 7.1.1.2, 1.6.5.3
   5 H+ [cytosol] + NADH [cytosol] + Ubiquinone-8 [cytosol] <-> NAD [cytosol] + 4 H+ [extracellular space] + Ubiquinol-8 [cytosol]
   Genes: EGBHEG_01910

4. dihydronicotinamide adenine dinucleotide-coenzyme Q reductase, EC 7.1.1.2, 1.6.5.3
   H+ + NADH + Ubiquinone-8 -> NAD + Ubiquinol-8  (cytosol)
   Genes: EGBHEG_01910

5. Complex I dehydrogenase, EC 7.1.1.2, 1.6.5.3
   H+ + NADH + Ubiquinone-6 -> NAD + Ubiquinol-6  (cytosol)
   Genes: EGBHEG_01910

6. NADH dehydrogenase (menaquinone-7 & 4 protons), EC 7.1.1.2, 1.6.5.3
   5 H+ [cytosol] + NADH [cytosol] + Menaquinone 7 [cytosol] -> NAD [cytosol] + 4 H+ [extracellular space] + mql7 [cytosol]
   Genes: EGBHEG_01910

7. NADH dehydrogenase (methylmenaquinone-7 & 4 protons), EC 7.1.1.2, 1.6.5.3
   5 H+ [cytosol] + NADH [cytosol] + methylmenaquinone 7 [cytosol] <-> NAD [cytosol] + 4 H+ [extracellular space] + methymenaquinol 7 [cytosol]
   Genes: EGBHEG_01910

8. NADH dehydrogenase (menaquinone-8 & 0 protons), EC 7.1.1.2, 1.6.5.3
   H+ + NADH + Menaquinone 8 -> NAD + Menaquinol 8  (cytosol)
   Genes: EGBHEG_01910

9. NADH dehydrogenase (menaquinone-8 & 3 protons) (periplasm), EC 7.1.1.2, 1.6.5.3
   NAD [cytosol] + 3 H+ [extracellular space] + Menaquinol 8 [cytosol] -> 4 H+ [cytosol] + NADH [cytosol] + Menaquinone 8 [cytosol]
   Genes: EGBHEG_01910

10. NADH dehydrogenase (menaquinone-8 & 2 protons), EC 7.1.1.2, 1.6.5.3
   3 H+ [cytosol] + NADH [cytosol] + Menaquinone 8 [cytosol] -> NAD [cytosol] + 2 H+ [extracellular space] + Menaquinol 8 [cytosol]
   Genes: EGBHEG_01910

11. NADH dehydrogenase (demethylmenaquinone-8 & 3 protons) (periplasm), EC 7.1.1.2, 1.6.5.3
   NAD [cytosol] + 3 H+ [extracellular space] + 2-Demethylmenaquinol 8 [cytosol] -> 4 H+ [cytosol] + NADH [cytosol] + 2-Demethylmenaquinone 8 [cytosol]
   Genes: EGBHEG_01910

12. quinone reductase, EC 7.1.1.2, 1.6.5.3
   H+ + NADH + 2-Demethylmenaquinone 8 -> NAD + 2-Demethylmenaquinol 8  (cytosol)
   Genes: EGBHEG_01910

13. NADH dehydrogenase (demethylmenaquinone-8 & 2.8 protons), EC 7.1.1.2, 1.6.5.3
   3.8 H+ [cytosol] + NADH [cytosol] + 2-Demethylmenaquinone 8 [cytosol] -> NAD [cytosol] + 2.8 H+ [extracellular space] + 2-Demethylmenaquinol 8 [cytosol]
   Genes: EGBHEG_01910

Subsystem: NADH to cytochrome bo oxidase electron transfer I